# Metabolic pathways - Salmonella enterica subsp. enterica serovar Typhimurium 798 (part 7 of 9)
KEGG pathway sef01100
Organism: Salmonella enterica subsp. enterica serovar Typhimurium 798 (Prokaryotes > Bacteria > Enterobacteria > Salmonella)
The steps and any description are KEGG's general ones. This genome's genes are matched to them by orthology.

[Further reactions]
L-Phenylalanine <=> 2-Phenylacetamide. L-Phenylalanine + Oxygen <=> 2-Phenylacetamide + CO2 (R00698, EC 1.11.1.21). Catalysed by catalase-peroxidase: katG (UMN798_4453).
4-Hydroxyphenylacetaldehyde <=> 4-Hydroxyphenylacetate. 4-Hydroxyphenylacetaldehyde + NAD+ + H2O <=> 4-Hydroxyphenylacetate + NADH + H+ (R02695, EC 1.2.1.39). Catalysed by phenylacetaldehyde dehydrogenase: UMN798_3401.
4-Hydroxyphenylacetate <=> 3,4-Dihydroxyphenylacetate. 4-Hydroxyphenylacetate + Oxygen + NADH + H+ <=> 3,4-Dihydroxyphenylacetate + NAD+ + H2O (R02698, EC 1.14.14.9). Catalysed by 4-hydroxyphenylacetate 3-monooxygenase: hpaB (UMN798_1140); flavin reductase (NADH): hpaC.
Mandelonitrile <=> Prunasin. Prunasin + H2O <=> Mandelonitrile + D-Glucose (R02558, EC 3.2.1.21). Catalysed by beta-glucosidase: bglX (UMN798_2338).
Prunasin <=> Amygdalin. Prunasin + D-Glucose <=> Amygdalin + H2O (R02985, EC 3.2.1.21). Catalysed by beta-glucosidase: bglX.
Quercetin <=> Isoquercitrin. Isoquercitrin + H2O <=> Quercetin + beta-D-Glucose (R13065, EC 3.2.1.21). Catalysed by beta-glucosidase: bglX.
4-Coumaryl alcohol <=> p-Hydroxyphenyl lignin (R04007, EC 1.11.1.21). Catalysed by catalase-peroxidase: katG.
Coniferyl alcohol <=> Guaiacyl lignin (R02596, EC 1.11.1.21). Catalysed by catalase-peroxidase: katG.
Sinapyl alcohol <=> Syringyl lignin (R03919, EC 1.11.1.21). Catalysed by catalase-peroxidase: katG.
Itaconate <=> Itaconyl-CoA. ATP + Itaconate + CoA <=> ADP + Orthophosphate + Itaconyl-CoA (R02404, EC 6.2.1.5). Catalysed by succinyl-CoA synthetase alpha subunit: sucD; succinyl-CoA synthetase beta subunit: sucC.
Itaconate <=> Itaconyl-CoA. Succinyl-CoA + Itaconate <=> Succinate + Itaconyl-CoA (R02407, EC 2.8.3.-). Catalysed by itaconate CoA-transferase: UMN798_3388.
Glycerone phosphate <=> Methylglyoxal. Glycerone phosphate <=> Methylglyoxal + Orthophosphate (R01016, EC 4.2.3.3). Catalysed by methylglyoxal synthase: mgsA (UMN798_1117).
2-Deoxy-5-keto-D-gluconic acid 6-phosphate <=> 2-Deoxy-5-keto-D-gluconic acid. 2-Deoxy-5-keto-D-gluconic acid + ATP <=> 2-Deoxy-5-keto-D-gluconic acid 6-phosphate + ADP (R05661, EC 2.7.1.92). Catalysed by 5-dehydro-2-deoxygluconokinase: UMN798_4796.
D-Ribulose 5-phosphate <=> D-Ribulose. ATP + D-Ribulose <=> ADP + D-Ribulose 5-phosphate (R01526, EC 2.7.1.16). Catalysed by L-ribulokinase: araB (UMN798_0112).
GTP <=> GMP. GTP + H2O <=> GMP + Diphosphate (R00426, EC 3.6.1.9). Catalysed by nucleoside triphosphate diphosphatase: UMN798_3211.
GTP <=> Guanosine 3'-diphosphate 5'-triphosphate. ATP + GTP <=> AMP + Guanosine 3'-diphosphate 5'-triphosphate (R00429, EC 2.7.6.5). Catalysed by GTP pyrophosphokinase: relA (UMN798_3214); GTP diphosphokinase / guanosine-3',5'-bis(diphosphate) 3'-diphosphatase: spoT (UMN798_4065).
Guanosine 3'-diphosphate 5'-triphosphate <=> Guanosine 3',5'-bis(diphosphate). Guanosine 3'-diphosphate 5'-triphosphate + H2O <=> Guanosine 3',5'-bis(diphosphate) + Orthophosphate (R03409, EC 3.6.1.11, 3.6.1.40). Catalysed by exopolyphosphatase / guanosine-5'-triphosphate,3'-diphosphate pyrophosphatase: ppx (UMN798_2701), gppA (UMN798_4250).
Guanosine 3',5'-bis(diphosphate) <=> GDP. Guanosine 3',5'-bis(diphosphate) + H2O <=> GDP + Diphosphate (R00336, EC 3.1.7.2). Catalysed by GTP diphosphokinase / guanosine-3',5'-bis(diphosphate) 3'-diphosphatase: spoT.
GDP <=> GTP. GTP + Pyruvate <=> GDP + Phosphoenolpyruvate (R00430, EC 2.7.1.40). Catalysed by pyruvate kinase: pykF, pykA.
GTP <=> 3',5'-Cyclic GMP. GTP <=> 3',5'-Cyclic GMP + Diphosphate (R00434, EC 4.6.1.1). Catalysed by adenylate cyclase, class 1: cyaA (UMN798_4277).
GMP <=> Guanosine. ATP + Guanosine <=> ADP + GMP (R01228, EC 2.7.1.73). Catalysed by inosine kinase: gsk (UMN798_0536).
Guanine <=> GMP. GMP + Diphosphate <=> Guanine + 5-Phospho-alpha-D-ribose 1-diphosphate (R01229, EC 2.4.2.22, 2.4.2.8). Catalysed by hypoxanthine phosphoribosyltransferase: hpt (UMN798_0189); xanthine phosphoribosyltransferase: gpt (UMN798_0348).
Xanthine <=> Xanthosine 5'-phosphate. Xanthosine 5'-phosphate + Diphosphate <=> Xanthine + 5-Phospho-alpha-D-ribose 1-diphosphate (R02142, EC 2.4.2.22, 2.4.2.8). Catalysed by hypoxanthine phosphoribosyltransferase: hpt; xanthine phosphoribosyltransferase: gpt.
Xanthosine 5'-phosphate <=> Xanthosine. Xanthosine 5'-phosphate + H2O <=> Xanthosine + Orthophosphate (R02719, EC 3.1.3.5). Catalysed by 5'-nucleotidase: nagD; 5'/3'-nucleotidase: surE; 5'-nucleotidase / UDP-sugar diphosphatase: ushA.
Xanthosine <=> Xanthine. Xanthosine + Orthophosphate <=> Xanthine + alpha-D-Ribose 1-phosphate (R02297, EC 2.4.2.1). Catalysed by purine-nucleoside phosphorylase: xapA; purine-nucleoside phosphorylase: deoD; purine/pyrimidine-nucleoside phosphorylase: UMN798_0430.
dGTP <=> dGMP. dGTP + H2O <=> dGMP + Diphosphate (R01855, EC 3.6.1.-). Catalysed by XTP/dITP diphosphohydrolase: UMN798_3372.
dGTP <=> Deoxyguanosine. dGTP + H2O <=> Deoxyguanosine + Triphosphate (R01856, EC 3.1.5.1). Catalysed by dGTPase: dgt (UMN798_0229).
Deoxyguanosine <=> dGMP. dGMP + H2O <=> Deoxyguanosine + Orthophosphate (R01968, EC 3.1.3.5, 3.1.3.89). Catalysed by 5'-nucleotidase: nagD; 5'/3'-nucleotidase: surE; 5'-nucleotidase: UMN798_2154; 5'-deoxynucleotidase: UMN798_2517; 5'-nucleotidase / UDP-sugar diphosphatase: ushA.
Deoxyguanosine <=> Guanine. Deoxyguanosine + Orthophosphate <=> Guanine + 2-Deoxy-D-ribose 1-phosphate (R01969, EC 2.4.2.1). Catalysed by purine-nucleoside phosphorylase: xapA; purine-nucleoside phosphorylase: deoD.
GTP <=> dGTP. GTP + Formate <=> dGTP + CO2 + H2O (R11633, EC 1.1.98.6). Catalysed by ribonucleoside-triphosphate reductase (formate): nrdD (UMN798_4819).
Dihydrofolate <=> Folate. Dihydrofolate + NAD+ <=> Folate + NADH + H+ (R02235, EC 1.5.1.3). Catalysed by dihydrofolate reductase: folA.
Folate <=> Tetrahydrofolate. Tetrahydrofolate + 2 NAD+ <=> Folate + 2 NADH + 2 H+ (R00937, EC 1.5.1.3). Catalysed by dihydrofolate reductase: folA.
Tetrahydrofolate <=> 10-Formyltetrahydrofolate. 10-Formyltetrahydrofolate + H2O <=> Formate + Tetrahydrofolate (R00944, EC 3.5.1.10). Catalysed by formyltetrahydrofolate deformylase: purU (UMN798_1848).
Folinic acid <=> 5,10-Methenyltetrahydrofolate. ATP + Folinic acid + H+ <=> ADP + Orthophosphate + 5,10-Methenyltetrahydrofolate (R02301, EC 6.3.3.2). Catalysed by 5-formyltetrahydrofolate cyclo-ligase: UMN798_3327.
Tetrahydrofolate <=> 10-Formyltetrahydrofolate. L-Methionyl-tRNA + 10-Formyltetrahydrofolate <=> Tetrahydrofolate + N-Formylmethionyl-tRNA (R03940, EC 2.1.2.9). Catalysed by methionyl-tRNA formyltransferase: fmt (UMN798_3707).
Tetrahydrofolate <=> 5,10-Methenyltetrahydrofolate. 5'-Phosphoribosylglycinamide + 5,10-Methenyltetrahydrofolate + H2O <=> 5'-Phosphoribosyl-N-formylglycinamide + Tetrahydrofolate (R04326, EC 2.1.2.2). Catalysed by phosphoribosylglycinamide formyltransferase 1: purN.
Folate <=> Tetrahydrofolate. Tetrahydrofolate + 2 NADP+ <=> Folate + 2 NADPH + 2 H+ (R00940, EC 1.5.1.3). Catalysed by dihydrofolate reductase: folA.
Dihydrofolate <=> Folate. Dihydrofolate + NADP+ <=> Folate + NADPH + H+ (R02236, EC 1.5.1.3). Catalysed by dihydrofolate reductase: folA.
Hydrogen sulfide <=> Thiosulfate. Thiosulfate + Menaquinol <=> Sulfite + Hydrogen sulfide + Menaquinone (R10149, EC 1.8.5.5). Catalysed by thiosulfate reductase / polysulfide reductase chain A: phsA (UMN798_2231); thiosulfate reductase electron transport protein: phsB (UMN798_2230); thiosulfate reductase cytochrome b subunit: phsC (UMN798_2229).
Thiosulfate <=> Sulfite. Thiosulfate + Cyanide ion <=> Sulfite + Thiocyanate (R01931, EC 2.8.1.1). Catalysed by thiosulfate/3-mercaptopyruvate sulfurtransferase: sseA; thiosulfate sulfurtransferase: glpE (UMN798_3828); thiosulfate sulfurtransferase: pspE (UMN798_1772).
P1,P4-Bis(5'-adenosyl)tetraphosphate <=> ADP. P1,P4-Bis(5'-adenosyl)tetraphosphate + H2O <=> 2 ADP (R00125, EC 3.6.1.41). Catalysed by bis(5'-nucleosyl)-tetraphosphatase (symmetrical): apaH (UMN798_0098).
AMP <=> Adenine. AMP + H2O <=> Adenine + D-Ribose 5-phosphate (R00182, EC 3.2.2.4). Catalysed by AMP nucleosidase: amn (UMN798_2175); pyrimidine/purine-5'-nucleotide nucleosidase: UMN798_3227.
Adenosine <=> Adenine. Adenosine + Orthophosphate <=> Adenine + alpha-D-Ribose 1-phosphate (R01561, EC 2.4.2.1). Catalysed by purine-nucleoside phosphorylase: xapA; purine-nucleoside phosphorylase: deoD; purine-nucleoside/S-methyl-5'-thioadenosine phosphorylase / adenosine deaminase: UMN798_2870; purine/pyrimidine-nucleoside phosphorylase: UMN798_0430.
AMP <=> Adenine. AMP + Diphosphate <=> Adenine + 5-Phospho-alpha-D-ribose 1-diphosphate (R00190, EC 2.4.2.7). Catalysed by adenine phosphoribosyltransferase: apt (UMN798_0527).
ATP <=> AMP. ATP + H2O <=> AMP + Diphosphate (R00087, EC 3.6.1.9). Catalysed by nucleoside triphosphate diphosphatase: UMN798_3211.
ATP <=> 3',5'-Cyclic AMP. ATP <=> 3',5'-Cyclic AMP + Diphosphate (R00089, EC 4.6.1.1). Catalysed by adenylate cyclase, class 1: cyaA.
3',5'-Cyclic AMP <=> AMP. 3',5'-Cyclic AMP + H2O <=> AMP (R00191, EC 3.1.4.53). Catalysed by 3',5'-cyclic-AMP phosphodiesterase: icc (UMN798_3462).
dATP <=> dADP. dATP + Pyruvate <=> dADP + Phosphoenolpyruvate (R01138, EC 2.7.1.40). Catalysed by pyruvate kinase: pykF, pykA.
dADP <=> dAMP. ATP + dAMP <=> ADP + dADP (R01547, EC 2.7.4.3). Catalysed by adenylate kinase: adk.
dAMP <=> Deoxyadenosine. dAMP + H2O <=> Deoxyadenosine + Orthophosphate (R02088, EC 3.1.3.5, 3.1.3.89). Catalysed by 5'-nucleotidase: nagD; 5'/3'-nucleotidase: surE; 5'-nucleotidase: UMN798_2154; 5'-deoxynucleotidase: UMN798_2517; 5'-nucleotidase / UDP-sugar diphosphatase: ushA.
Deoxyadenosine <=> Deoxyinosine. Deoxyadenosine + H2O <=> Deoxyinosine + Ammonia (R02556, EC 3.5.4.4). Catalysed by adenosine deaminase: add.
Deoxyadenosine <=> Adenine. Deoxyadenosine + Orthophosphate <=> Adenine + 2-Deoxy-D-ribose 1-phosphate (R02557, EC 2.4.2.1). Catalysed by purine-nucleoside phosphorylase: xapA; purine-nucleoside phosphorylase: deoD.
ATP <=> dATP. ATP + Formate <=> dATP + CO2 + H2O (R11634, EC 1.1.98.6). Catalysed by ribonucleoside-triphosphate reductase (formate): nrdD.
Sulfite <=> Hydrogen sulfide. Sulfite + 3 NADH + 3 H+ <=> Hydrogen sulfide + 3 NAD+ + 3 H2O (R10146). Catalysed by anaerobic sulfite reductase subunit C: asrC; anaerobic sulfite reductase subunit A: asrA; anaerobic sulfite reductase subunit B: asrB.
Dimethyl sulfide <=> Dimethyl sulfoxide. Dimethyl sulfide + Menaquinone + H2O <=> Dimethyl sulfoxide + Menaquinol (R09501, EC 1.8.5.3). Catalysed by anaerobic dimethyl sulfoxide reductase subunit A: dmsA (UMN798_1002), UMN798_4666; anaerobic dimethyl sulfoxide reductase subunit B: dmsB (UMN798_1003), UMN798_1560, dmsB (UMN798_4667); anaerobic dimethyl sulfoxide reductase subunit C: dmsC (UMN798_1004), dmsC (UMN798_4668).
L-Methionine <=> L-Methionine S-oxide. L-Methionine + Thioredoxin disulfide + H2O <=> L-Methionine S-oxide + Thioredoxin (R02025, EC 1.8.4.14). Catalysed by L-methionine (R)-S-oxide reductase: UMN798_1944.
Cob(I)yrinate a,c diamide <=> Adenosyl cobyrinate a,c diamide. Cob(I)yrinate a,c diamide + ATP <=> Adenosyl cobyrinate a,c diamide + Triphosphate (R05220, EC 2.5.1.17). Catalysed by cob(I)alamin adenosyltransferase: btuR.
1-(5'-Phosphoribosyl)-5-amino-4-imidazolecarboxamide <=> 5-Amino-4-imidazolecarboxyamide. 1-(5'-Phosphoribosyl)-5-amino-4-imidazolecarboxamide + Diphosphate <=> 5-Amino-4-imidazolecarboxyamide + 5-Phospho-alpha-D-ribose 1-diphosphate (R04378, EC 2.4.2.7). Catalysed by adenine phosphoribosyltransferase: apt.
IMP <=> Inosine. ATP + Inosine <=> ADP + IMP (R01131, EC 2.7.1.73). Catalysed by inosine kinase: gsk.
Hypoxanthine <=> Deoxyinosine. Deoxyinosine + Orthophosphate <=> Hypoxanthine + 2-Deoxy-D-ribose 1-phosphate (R02748, EC 2.4.2.1). Catalysed by purine-nucleoside phosphorylase: xapA; purine-nucleoside phosphorylase: deoD.
IMP <=> Hypoxanthine. IMP + Diphosphate <=> Hypoxanthine + 5-Phospho-alpha-D-ribose 1-diphosphate (R01132, EC 2.4.2.8). Catalysed by hypoxanthine phosphoribosyltransferase: hpt.
IMP <=> GMP. IMP + Ammonia + NADP+ <=> GMP + NADPH + H+ (R01134, EC 1.7.1.7). Catalysed by GMP reductase: guaC (UMN798_0157).
Dimethylallyl diphosphate <=> tRNA containing 6-isopentenyladenosine. Dimethylallyl diphosphate + tRNA adenine <=> Diphosphate + tRNA containing 6-isopentenyladenosine (R01122, EC 2.5.1.75). Catalysed by tRNA dimethylallyltransferase: miaA (UMN798_4721).
3-Methyl-2-oxobutanoic acid <=> L-Valine. L-Valine + Pyruvate <=> 3-Methyl-2-oxobutanoic acid + L-Alanine (R01215, EC 2.6.1.66). Catalysed by valine--pyruvate aminotransferase: avtA (UMN798_3981); alanine-synthesizing transaminase: UMN798_2516.
2-Oxobutanoate <=> Propanoyl-CoA. 2-Oxobutanoate + CoA <=> Propanoyl-CoA + Formate (R06987, EC 2.3.1.54). Catalysed by formate C-acetyltransferase: pflB, tdcE.
alpha-D-Glucose <=> D-Fructose (R00878, EC 5.3.1.5). Catalysed by xylose isomerase: xylA (UMN798_3976).
D-Fructose <=> D-Fructose 6-phosphate. ATP + D-Fructose <=> ADP + D-Fructose 6-phosphate (R00760, EC 2.7.1.4). Catalysed by fructokinase: yajF (UMN798_0432).
D-Fructose 1-phosphate <=> Glycerone phosphate. D-Fructose 1-phosphate <=> Glycerone phosphate + D-Glyceraldehyde (R02568, EC 4.1.2.13). Catalysed by fructose-bisphosphate aldolase, class II: fba; fructose-bisphosphate aldolase, class I: fbaB.
D-Fructose 1-phosphate <=> D-Fructose 1,6-bisphosphate. ATP + D-Fructose 1-phosphate <=> ADP + D-Fructose 1,6-bisphosphate (R13203, EC 2.7.1.56). Catalysed by 1-phosphofructokinase: fruK (UMN798_2381).
D-Mannose <=> D-Mannose 6-phosphate. Protein N(pi)-phospho-L-histidine + D-Mannose <=> Protein histidine + D-Mannose 6-phosphate (R02630, EC 2.7.1.191). Catalysed by mannose PTS system EIIA component: UMN798_0626; mannose PTS system EIIAB component: gptB (UMN798_1926); mannose PTS system EIIC component: UMN798_1927; mannose PTS system EIID component: UMN798_1928.
D-Fructose <=> D-Fructose 1-phosphate. Protein N(pi)-phospho-L-histidine + D-Fructose <=> Protein histidine + D-Fructose 1-phosphate (R03232, EC 2.7.1.202). Catalysed by fructose PTS system EIIBC or EIIC component: fruA (UMN798_2380), UMN798_3543, UMN798_4193.
alpha-D-Glucose <=> beta-D-Glucose (R01602, EC 5.1.3.3). Catalysed by aldose 1-epimerase: galM, UMN798_4357.
beta-D-Glucose <=> beta-D-Glucose 6-phosphate. ATP + beta-D-Glucose <=> ADP + beta-D-Glucose 6-phosphate (R01600, EC 2.7.1.2). Catalysed by glucokinase: glk.
alpha-D-Glucose 6-phosphate <=> alpha-D-Glucose. Protein N(pi)-phospho-L-histidine + D-Glucose <=> Protein histidine + alpha-D-Glucose 6-phosphate (R02738, EC 2.7.1.199). Catalysed by sugar PTS system EIIA component: crr (UMN798_2628); glucose PTS system EIICB or EIICBA component: ptsG (UMN798_1250); glucose PTS system EIICBA or EIICB component: ptsG (UMN798_2992).
CTP <=> CMP. CTP + H2O <=> CMP + Diphosphate (R00515, EC 3.6.1.65, 3.6.1.9, 3.6.1.-). Catalysed by nucleoside triphosphate diphosphatase: UMN798_3211; nucleoside triphosphate pyrophosphatase: UMN798_3666; (d)CTP diphosphatase: UMN798_1357.
CMP <=> Cytosine. CMP + H2O <=> Cytosine + D-Ribose 5-phosphate (R00510, EC 3.2.2.10). Catalysed by pyrimidine/purine-5'-nucleotide nucleosidase: UMN798_3227.
CMP <=> Cytidine. CMP + H2O <=> Cytidine + Orthophosphate (R00511, EC 3.1.3.5, 3.1.3.-). Catalysed by 5'-nucleotidase: nagD; 5'/3'-nucleotidase: surE; pyrimidine 5'-nucleotidase: UMN798_4930; 5'-nucleotidase / UDP-sugar diphosphatase: ushA.
Cytidine <=> Uridine. Cytidine + H2O <=> Uridine + Ammonia (R01878, EC 3.5.4.5). Catalysed by cytidine deaminase: cdd (UMN798_2357).
Uridine <=> Uracil. Uridine + H2O <=> Uracil + D-Ribose (R01080, EC 3.2.2.3, 3.2.2.8). Catalysed by pyrimidine-specific ribonucleoside hydrolase: ybeK (UMN798_0715); non-specific riboncleoside hydrolase: yaaF (UMN798_0056).
Uracil <=> Cytosine. Cytosine + H2O <=> Uracil + Ammonia (R00974, EC 3.5.4.1). Catalysed by cytosine/creatinine deaminase: codA (UMN798_3626).
Cytidine <=> Cytosine. Cytidine + H2O <=> Cytosine + D-Ribose (R02137, EC 3.2.2.8). Catalysed by pyrimidine-specific ribonucleoside hydrolase: ybeK; non-specific riboncleoside hydrolase: yaaF.
Cytidine <=> Cytosine. Cytidine + Orthophosphate <=> Cytosine + alpha-D-Ribose 1-phosphate (R02296, EC 2.4.2.2). Catalysed by purine/pyrimidine-nucleoside phosphorylase: UMN798_0430.
CMP <=> Cytidine. ATP + Cytidine <=> ADP + CMP (R00513, EC 2.7.1.48). Catalysed by uridine kinase: udk (UMN798_2290).
CMP <=> Cytidine. UTP + Cytidine <=> UDP + CMP (R00516). Catalysed by uridine kinase: udk.
CMP <=> Cytidine. GTP + Cytidine <=> GDP + CMP (R00517, EC 2.7.1.48). Catalysed by uridine kinase: udk.
CMP <=> Cytidine. dATP + Cytidine <=> dADP + CMP (R01548). Catalysed by uridine kinase: udk.
CMP <=> Cytidine. dGTP + Cytidine <=> dGDP + CMP (R02091). Catalysed by uridine kinase: udk.
CMP <=> Cytidine. dCTP + Cytidine <=> dCDP + CMP (R02371). Catalysed by uridine kinase: udk.
CMP <=> Cytidine. dUTP + Cytidine <=> dUDP + CMP (R02372). Catalysed by uridine kinase: udk.
CDP <=> CMP. ATP + CMP <=> ADP + CDP (R00512, EC 2.7.4.25). Catalysed by CMP/dCMP kinase: cmk (UMN798_1018).
dCTP <=> dCMP. dCTP + H2O <=> dCMP + Diphosphate (R01668, EC 3.6.1.65). Catalysed by (d)CTP diphosphatase: UMN798_1357.
dCTP <=> dUTP. dCTP + H2O <=> dUTP + Ammonia (R02325, EC 3.5.4.13). Catalysed by dCTP deaminase: dcd (UMN798_2289).
dUDP <=> dUMP. ATP + dUMP <=> ADP + dUDP (R02098, EC 2.7.4.9). Catalysed by dTMP kinase: tmk.
dUTP <=> UTP. UTP + Formate <=> dUTP + CO2 + H2O (R11635, EC 1.1.98.6). Catalysed by ribonucleoside-triphosphate reductase (formate): nrdD.
CTP <=> dCTP. CTP + Formate <=> dCTP + CO2 + H2O (R11636, EC 1.1.98.6). Catalysed by ribonucleoside-triphosphate reductase (formate): nrdD.
Glutaconyl-1-CoA <=> Crotonoyl-CoA. Glutaconyl-1-CoA <=> Crotonoyl-CoA + CO2 (R03028, EC 1.3.8.6, 7.2.4.5). Catalysed by carboxybiotin decarboxylase: oadB2.
D-Lysine <=> Cadaverine. D-Lysine <=> Cadaverine + CO2 (R12305, EC 4.1.1.116). Catalysed by D-ornithine/D-lysine decarboxylase: UMN798_2547.
L-Serine <=> D-Serine (R00589, EC 5.1.1.10). Catalysed by amino-acid racemase: UMN798_3276.
D-Serine <=> Pyruvate. D-Serine <=> Pyruvate + Ammonia (R00221, EC 4.3.1.18). Catalysed by D-serine dehydratase: dsdA (UMN798_4133).
L-Serine <=> Dehydroalanine. L-Serine <=> Dehydroalanine + H2O (R00590, EC 4.3.1.17). Catalysed by L-serine dehydratase: sdaA, sdaC, sdaB, tdcG.
L-Serine <=> 5,10-Methylenetetrahydromethanopterin. L-Serine + 5,6,7,8-Tetrahydromethanopterin <=> 5,10-Methylenetetrahydromethanopterin + Glycine + H2O (R09099, EC 2.1.2.1). Catalysed by glycine hydroxymethyltransferase: glyA.
D-Glycerate <=> 2-Hydroxy-3-oxopropanoate. D-Glycerate + NAD+ <=> 2-Hydroxy-3-oxopropanoate + NADH + H+ (R01745, EC 1.1.1.60). Catalysed by 2-hydroxy-3-oxopropionate reductase: garR (UMN798_0566), garR (UMN798_3536).
D-Glycerate <=> 2-Hydroxy-3-oxopropanoate. D-Glycerate + NADP+ <=> 2-Hydroxy-3-oxopropanoate + NADPH + H+ (R01747, EC 1.1.1.60). Catalysed by 2-hydroxy-3-oxopropionate reductase: garR.
Chitobiose <=> N-Acetyl-D-glucosamine. Chitobiose + H2O <=> 2 N-Acetyl-D-glucosamine (R00022, EC 3.2.1.52). Catalysed by beta-N-acetylhexosaminidase: nagZ (UMN798_1256).
Uroporphyrinogen I <=> Coproporphyrinogen I. Uroporphyrinogen I <=> Coproporphyrinogen I + 4 CO2 (R04972, EC 4.1.1.37). Catalysed by uroporphyrinogen decarboxylase: hemE.
Heme <=> Heme O. Heme + H2O + trans,trans-Farnesyl diphosphate <=> Heme O + Diphosphate (R07411, EC 2.5.1.141). Catalysed by heme o synthase: cyoE (UMN798_0482).
Hydroxyproline <=> L-1-Pyrroline-3-hydroxy-5-carboxylate. Hydroxyproline + NAD+ <=> L-1-Pyrroline-3-hydroxy-5-carboxylate + NADH + H+ (R03291, EC 1.5.1.2). Catalysed by pyrroline-5-carboxylate reductase: proC.
Hydroxyproline <=> L-1-Pyrroline-3-hydroxy-5-carboxylate. Hydroxyproline + NADP+ <=> L-1-Pyrroline-3-hydroxy-5-carboxylate + NADPH + H+ (R03293, EC 1.5.1.2). Catalysed by pyrroline-5-carboxylate reductase: proC.
alpha-D-Ribose 1-phosphate <=> D-Ribose 5-phosphate (R01057, EC 5.4.2.2, 5.4.2.7). Catalysed by phosphoglucomutase: pgm; phosphopentomutase: deoB (UMN798_4942).
UMP <=> UTP. UTP + H2O <=> UMP + Diphosphate (R00662, EC 3.6.1.9, 3.6.1.-). Catalysed by nucleoside triphosphate diphosphatase: UMN798_3211; nucleoside triphosphate pyrophosphatase: UMN798_3666; UTP pyrophosphatase: UMN798_3504.
UMP <=> Uridine. UMP + H2O <=> Uridine + Orthophosphate (R00963, EC 3.1.3.5, 3.1.3.-). Catalysed by 5'-nucleotidase: nagD; 5'/3'-nucleotidase: surE; pyrimidine 5'-nucleotidase: UMN798_4930; 5'-nucleotidase / UDP-sugar diphosphatase: ushA.
UMP <=> Uracil. UMP + Diphosphate <=> Uracil + 5-Phospho-alpha-D-ribose 1-diphosphate (R00966, EC 2.4.2.9). Catalysed by uracil phosphoribosyltransferase: upp (UMN798_2696).
UMP <=> Uridine. UTP + Uridine <=> UDP + UMP (R00967). Catalysed by uridine kinase: udk.
UMP <=> Uridine. GTP + Uridine <=> GDP + UMP (R00968, EC 2.7.1.48). Catalysed by uridine kinase: udk.
UMP <=> Uridine. ITP + Uridine <=> IDP + UMP (R00970). Catalysed by uridine kinase: udk.
UMP <=> Uridine. dGTP + Uridine <=> dGDP + UMP (R01880). Catalysed by uridine kinase: udk.
UMP <=> Uridine. dTTP + Uridine <=> dTDP + UMP (R02097). Catalysed by uridine kinase: udk.
UMP <=> Uridine. dCTP + Uridine <=> dCDP + UMP (R02327). Catalysed by uridine kinase: udk.
UMP <=> Uridine. dUTP + Uridine <=> dUDP + UMP (R02332). Catalysed by uridine kinase: udk.
UMP <=> Uracil. UMP + H2O <=> Uracil + D-Ribose 5-phosphate (R12955, EC 3.2.2.10). Catalysed by pyrimidine/purine-5'-nucleotide nucleosidase: UMN798_3227.
Riboflavin <=> FMN. FMN + H2O <=> Riboflavin + Orthophosphate (R00548, EC 3.1.3.102, 3.1.3.2). Catalysed by acid phosphatase (class B): aphA (UMN798_4608); acid phosphatase (class A): phoN (UMN798_4679); FMN hydrolase / 5-amino-6-(5-phospho-D-ribitylamino)uracil phosphatase: UMN798_0943; FMN hydrolase / 5-amino-6-(5-phospho-D-ribitylamino)uracil phosphatase: UMN798_4288.
Thiamin diphosphate <=> Thiamin monophosphate. Thiamin diphosphate + H2O <=> Thiamin monophosphate + Orthophosphate (R00615, EC 3.6.1.-). Catalysed by ribosome biogenesis GTPase / thiamine phosphate phosphatase: yjeQ.
Thiamin diphosphate <=> Thiamin triphosphate. Thiamin diphosphate + ADP <=> Thiamin triphosphate + AMP (R11319, EC 2.7.4.3). Catalysed by adenylate kinase: adk.
Inositol 1-phosphate <=> myo-Inositol. Inositol 1-phosphate + H2O <=> myo-Inositol + Orthophosphate (R01185, EC 3.1.3.25). Catalysed by myo-inositol-1(or 4)-monophosphatase: suhB.
myo-Inositol <=> 2,4,6/3,5-Pentahydroxycyclohexanone. myo-Inositol + NAD+ <=> 2,4,6/3,5-Pentahydroxycyclohexanone + NADH + H+ (R01183, EC 1.1.1.18). Catalysed by myo-inositol 2-dehydrogenase / D-chiro-inositol 1-dehydrogenase: iolG (UMN798_4792), UMN798_4800.
2,4,6/3,5-Pentahydroxycyclohexanone <=> 3D-3,5/4-Trihydroxycyclohexane-1,2-dione. 2,4,6/3,5-Pentahydroxycyclohexanone <=> 3D-3,5/4-Trihydroxycyclohexane-1,2-dione + H2O (R02782, EC 4.2.1.44). Catalysed by inosose dehydratase: iolE (UMN798_4791).
3D-3,5/4-Trihydroxycyclohexane-1,2-dione <=> 5-Deoxy-D-glucuronate. 3D-3,5/4-Trihydroxycyclohexane-1,2-dione + H2O <=> 5-Deoxy-D-glucuronate (R08603, EC 3.7.1.22). Catalysed by 3D-(3,5/4)-trihydroxycyclohexane-1,2-dione acylhydrolase (decyclizing): UMN798_4799.
5-Deoxy-D-glucuronate <=> 2-Deoxy-5-keto-D-gluconic acid (R08503, EC 5.3.1.30). Catalysed by 5-deoxy-glucuronate isomerase: UMN798_4787.
Menaquinone <=> Menaquinol. Menaquinone + H+ + NADH <=> Menaquinol + NAD+ (R02964, EC 1.6.5.2). Catalysed by NAD(P)H dehydrogenase (quinone): wrbA (UMN798_1161); NAD(P)H dehydrogenase (quinone): UMN798_4765.
2-Polyprenyl-6-methoxyphenol <=> 2-Polyprenyl-6-methoxy-1,4-benzoquinone. 2-Polyprenyl-6-methoxyphenol + Oxygen <=> 2-Polyprenyl-6-methoxy-1,4-benzoquinone + H2O (R08773, EC 1.14.13.-). Catalysed by 2-octaprenyl-6-methoxyphenol hydroxylase: visB.
2-Polyprenyl-6-methoxy-1,4-benzoquinone <=> 2-Polyprenyl-3-methyl-6-methoxy-1,4-benzoquinone. 2-Polyprenyl-6-methoxy-1,4-benzoquinone + S-Adenosyl-L-methionine <=> 2-Polyprenyl-3-methyl-6-methoxy-1,4-benzoquinone + S-Adenosyl-L-homocysteine (R08774). Catalysed by demethylmenaquinone methyltransferase / 2-methoxy-6-polyprenyl-1,4-benzoquinol methylase: ubiE.
2-Polyprenyl-3-methyl-6-methoxy-1,4-benzoquinone <=> 2-Polyprenyl-3-methyl-5-hydroxy-6-methoxy-1,4-benzoquinone. 2-Polyprenyl-3-methyl-6-methoxy-1,4-benzoquinone + Reduced acceptor + Oxygen <=> 2-Polyprenyl-3-methyl-5-hydroxy-6-methoxy-1,4-benzoquinone + Acceptor + H2O (R08775, EC 1.14.13.-). Catalysed by 3-demethoxyubiquinol 3-hydroxylase: yleB.
Links Ubiquinol and Ubiquinone. 2 Ubiquinol + Oxygen + 4 H+ <=> 2 Ubiquinone + 2 H2O + 4 H+ (R11325, EC 7.1.1.7). Catalysed by cytochrome bd ubiquinol oxidase subunit I: UMN798_0394, cydA (UMN798_0803); cytochrome bd ubiquinol oxidase subunit II: UMN798_0395, cydB (UMN798_0804), appB (UMN798_1887).
Links Ubiquinol and Ubiquinone. 2 Ubiquinol + Oxygen + 8 H+ <=> 2 Ubiquinone + 2 H2O + 8 H+ (R11335, EC 7.1.1.3). Catalysed by cytochrome o ubiquinol oxidase subunit II: cyoA (UMN798_0486); cytochrome o ubiquinol oxidase subunit I: cyoB (UMN798_0485).
meso-2,6-Diaminoheptanedioate <=> UDP-N-acetylmuramoyl-L-alanyl-gamma-D-glutamyl-meso-2,6-diaminopimelate. ATP + UDP-N-acetylmuramoyl-L-alanyl-D-glutamate + meso-2,6-Diaminoheptanedioate <=> ADP + Orthophosphate + UDP-N-acetylmuramoyl-L-alanyl-gamma-D-glutamyl-meso-2,6-diaminopimelate (R02788, EC 6.3.2.13). Catalysed by UDP-N-acetylmuramoyl-L-alanyl-D-glutamate--2,6-diaminopimelate ligase: murE (UMN798_0136).
UDP-N-acetylmuramoyl-L-alanyl-gamma-D-glutamyl-meso-2,6-diaminopimelate <=> UDP-N-acetylmuramoyl-L-alanyl-D-glutamyl-6-carboxy-L-lysyl-D-alanyl-D-alanine. ATP + UDP-N-acetylmuramoyl-L-alanyl-gamma-D-glutamyl-meso-2,6-diaminopimelate + D-Alanyl-D-alanine <=> ADP + Orthophosphate + UDP-N-acetylmuramoyl-L-alanyl-D-glutamyl-6-carboxy-L-lysyl-D-alanyl-D-alanine (R04617, EC 6.3.2.10). Catalysed by UDP-N-acetylmuramoyl-tripeptide--D-alanyl-D-alanine ligase: murF (UMN798_0137).
UDP-N-acetylmuramoyl-L-alanyl-D-glutamyl-6-carboxy-L-lysyl-D-alanyl-D-alanine <=> Undecaprenyl-diphospho-N-acetylmuramoyl-L-alanyl-D-glutamyl-meso-2,6-diaminopimeloyl-D-alanyl-D-alanine. UDP-N-acetylmuramoyl-L-alanyl-D-glutamyl-6-carboxy-L-lysyl-D-alanyl-D-alanine + di-trans,poly-cis-Undecaprenyl phosphate <=> UMP + Undecaprenyl-diphospho-N-acetylmuramoyl-L-alanyl-D-glutamyl-meso-2,6-diaminopimeloyl-D-alanyl-D-alanine (R05630, EC 2.7.8.13). Catalysed by phospho-N-acetylmuramoyl-pentapeptide-transferase: mraY (UMN798_0138).
Undecaprenyl-diphospho-N-acetylmuramoyl-L-alanyl-D-glutamyl-meso-2,6-diaminopimeloyl-D-alanyl-D-alanine <=> Undecaprenyl-diphospho-N-acetylmuramoyl-(N-acetylglucosamine)-L-alanyl-D-glutamyl-meso-2,6-diaminopimeloyl-D-alanyl-D-alanine. Undecaprenyl-diphospho-N-acetylmuramoyl-L-alanyl-D-glutamyl-meso-2,6-diaminopimeloyl-D-alanyl-D-alanine + UDP-N-acetyl-alpha-D-glucosamine <=> Undecaprenyl-diphospho-N-acetylmuramoyl-(N-acetylglucosamine)-L-alanyl-D-glutamyl-meso-2,6-diaminopimeloyl-D-alanyl-D-alanine + UDP (R05032, EC 2.4.1.227). Catalysed by UDP-N-acetylglucosamine--N-acetylmuramyl-(pentapeptide) pyrophosphoryl-undecaprenol N-acetylglucosamine transferase: murG (UMN798_0141).
UDP-glucose <=> D-Glucose 1-phosphate. UDP-glucose + H2O <=> UMP + D-Glucose 1-phosphate (R00287, EC 3.6.1.9). Catalysed by nucleoside triphosphate diphosphatase: UMN798_3211.
Sucrose <=> D-Glucose + D-Fructose. Sucrose + H2O <=> D-Fructose + D-Glucose (R00801, EC 3.2.1.20). Catalysed by alpha-glucosidase: malZ (UMN798_0442).
alpha,alpha-Trehalose <=> D-Glucose. alpha,alpha-Trehalose + H2O <=> 2 D-Glucose (R00010, EC 3.2.1.28). Catalysed by alpha,alpha-trehalase: treA (UMN798_1890), treF (UMN798_3908).
UDP-glucose <=> alpha,alpha'-Trehalose 6-phosphate. UDP-glucose + alpha-D-Glucose 6-phosphate <=> UDP + alpha,alpha'-Trehalose 6-phosphate (R02737, EC 2.4.1.15). Catalysed by trehalose 6-phosphate synthase: otsA (UMN798_2032).
alpha,alpha'-Trehalose 6-phosphate <=> D-Glucose. H2O + alpha,alpha'-Trehalose 6-phosphate <=> D-Glucose + D-Glucose 6-phosphate (R00837, EC 3.2.1.93). Catalysed by trehalose-6-phosphate hydrolase: treC (UMN798_4821).
alpha,alpha'-Trehalose 6-phosphate <=> alpha,alpha-Trehalose. alpha,alpha'-Trehalose 6-phosphate + H2O <=> alpha,alpha-Trehalose + Orthophosphate (R02778, EC 3.1.3.12). Catalysed by trehalose 6-phosphate phosphatase: otsB (UMN798_2033).
UDP-glucose <=> Cellulose. UDP-glucose + Cellulose <=> UDP + Cellulose (R02889, EC 2.4.1.12). Catalysed by cellulose synthase (UDP-forming): yhjO (UMN798_3926).
Cellobiose <=> D-Glucose. Cellobiose + H2O <=> 2 D-Glucose (R00306, EC 3.2.1.21). Catalysed by beta-glucosidase: bglX.
Cellodextrin <=> Cellobiose. Cellodextrin + (n-2) H2O <=> (n-2) D-Glucose + Cellobiose (R02887, EC 3.2.1.21). Catalysed by beta-glucosidase: bglX.
beta-D-Glucoside <=> D-Glucose. beta-D-Glucoside + H2O <=> D-Glucose + ROH (R03527, EC 3.2.1.21). Catalysed by beta-glucosidase: bglX.
D-Glucarate <=> 5-Dehydro-4-deoxy-D-glucarate. D-Glucarate <=> 5-Dehydro-4-deoxy-D-glucarate + H2O (R02752, EC 4.2.1.40). Catalysed by glucarate dehydratase: ygcX (UMN798_3218).
5-Dehydro-4-deoxy-D-glucarate <=> 2-Hydroxy-3-oxopropanoate. 5-Dehydro-4-deoxy-D-glucarate <=> Pyruvate + 2-Hydroxy-3-oxopropanoate (R02754, EC 4.1.2.20). Catalysed by 2-dehydro-3-deoxyglucarate aldolase: garL.
D-Glucarate <=> 2-Dehydro-3-deoxy-D-glucarate. D-Glucarate <=> 2-Dehydro-3-deoxy-D-glucarate + H2O (R08056, EC 4.2.1.40). Catalysed by glucarate dehydratase: ygcX.
L-Gulonate <=> D-Fructuronate. L-Gulonate + NAD+ <=> D-Fructuronate + NADH + H+ (R10848, EC 1.1.1.380). Catalysed by L-gulonate 5-dehydrogenase: rspB (UMN798_1569).
3-Dehydro-L-gulonate <=> (4R,5S)-4,5,6-Trihydroxy-2,3-dioxohexanoate. 3-Dehydro-L-gulonate + NAD+ <=> (4R,5S)-4,5,6-Trihydroxy-2,3-dioxohexanoate + NADH + H+ (R02637, EC 1.1.1.130). Catalysed by 3-dehydro-L-gulonate 2-dehydrogenase: UMN798_3985.
3-Dehydro-L-gulonate <=> (4R,5S)-4,5,6-Trihydroxy-2,3-dioxohexanoate. 3-Dehydro-L-gulonate + NADP+ <=> (4R,5S)-4,5,6-Trihydroxy-2,3-dioxohexanoate + NADPH + H+ (R02639, EC 1.1.1.130). Catalysed by 3-dehydro-L-gulonate 2-dehydrogenase: UMN798_3985.
3-Dehydro-L-gulonate <=> 3-Dehydro-L-gulonate 6-phosphate. 3-Dehydro-L-gulonate + ATP <=> 3-Dehydro-L-gulonate 6-phosphate + ADP (R07127, EC 2.7.1.53). Catalysed by L-xylulokinase: lyxK (UMN798_3991).
L-Xylulose <=> L-Xylulose 5-phosphate. ATP + L-Xylulose <=> ADP + L-Xylulose 5-phosphate (R01901, EC 2.7.1.53). Catalysed by L-xylulokinase: lyxK.
L-Xylulose <=> L-Xylulose 1-phosphate. ATP + L-Xylulose <=> ADP + L-Xylulose 1-phosphate (R01902, EC 2.7.1.5). Catalysed by rhamnulokinase: rhaB (UMN798_4388).
